One subsystem of C_reinhardtii_iCre1355_auto (ankueken/network_reduction_by_balanced_complexes), a genome-scale metabolic model of an organism or community that the file does not name: 11 reactions.
The model file names no subsystems; reactions are grouped by the subsystem or pathway that their identifiers have in BiGG, VMH, KEGG or MetaCyc, so a group may be only a fragment of its pathway.

1. UDP-glucose glucophosphohydrolase, EC 3.6.1.45, 3.6.1.8, 3.6.1.9
   H2O + UDPglucose → D-Glucose 1-phosphate + 2 H+ + UMP C9H11N2O9P  (cytosol)

2. Alpha,alpha-trehalase (glc-A), EC 3.2.1.20, 3.2.1.28
   H2O + Trehalose → 2 glc_A  (cytosol)

3. Alpha,alpha-trehalase (glc-B), EC 3.2.1.28
   H2O + Trehalose → 2 glc_B  (cytosol)

4. ATP:D-fructose 6-phosphotransferase, chloroplast, EC 2.7.1.1, 2.7.1.4
   ATP C10H12N5O13P3 + Beta-D-fructose → ADP C10H12N5O10P2 + Beta-D-Fructose 6-phosphate + H+  (chloroplast)

5. Sucrose alpha-glucohydrolase, EC 3.2.1.20, 3.2.1.26, 3.2.1.48
   H2O + Sucrose C12H22O11 → Beta-D-fructose + glc_A  (cytosol)

6. ATP:D-fructose 6-phosphotransferase, EC 2.7.1.1, 2.7.1.4
   ATP C10H12N5O13P3 + Beta-D-fructose → ADP C10H12N5O10P2 + Beta-D-Fructose 6-phosphate + H+  (cytosol)

7. UDP-glucose:D-fructose-6-phosphate 2-alpha-D-glucosyltransferase, EC 2.4.1.14
   Beta-D-Fructose 6-phosphate + UDPglucose → H+ + Sucrose 6-phosphate + UDP C9H11N2O12P2  (cytosol)

8. Beta-fructofuranosidase, EC 3.2.1.26
   H2O + Sucrose 6-phosphate → Beta-D-fructose + Alpha-D-glucose 6 phosphate  (cytosol)

9. UDPglucose:D-glucose-6-phosphate 1-alpha-D-glucosyltransferase, EC 2.4.1.15
   Alpha-D-glucose 6 phosphate + UDPglucose → H+ + Alpha,alpha'-Trehalose 6-phosphate + UDP C9H11N2O12P2  (cytosol)

10. UDP-glucuronate 4-epimerase, EC 5.1.3.6
   UDP-D-glucuronate → UDPgalacturonate  (cytosol)

11. UDP-glucuronate 4-epimerase, EC 5.1.3.6
   UDPgalacturonate → UDP-D-glucuronate  (cytosol)

Subsystem: Starch and sucrose metabolism